# Fatty acid metabolism - Anaplasma ovis
KEGG pathway aoh01212
Organism: Anaplasma ovis (Prokaryotes > Bacteria > Alphaproteobacteria > Anaplasma)
Derived from the reference map by orthology, which does not show that the pathway is active here.
Class: Pathway map

Fatty acid biosynthesis, elongation (module M00083, complete in this genome)
1. Acetyl-[acyl-carrier protein] + Malonyl-[acyl-carrier protein] => Acetoacetyl-[acp]. Acetyl-[acyl-carrier protein] + Malonyl-[acyl-carrier protein] <=> Acetoacetyl-[acp] + CO2 + Acyl-carrier protein (R04355, EC 2.3.1.179). Catalysed by 3-oxoacyl-[acyl-carrier-protein] synthase II: fabF (AOV_01105).
2. Acetoacetyl-[acp] => (3R)-3-Hydroxybutanoyl-[acyl-carrier protein]. (3R)-3-Hydroxybutanoyl-[acyl-carrier protein] + NADP+ <=> Acetoacetyl-[acp] + NADPH + H+ (R04533, EC 1.1.1.100). Catalysed by 3-oxoacyl-[acyl-carrier protein] reductase: AOV_02045.
3. (3R)-3-Hydroxybutanoyl-[acyl-carrier protein] => But-2-enoyl-[acyl-carrier protein]. (3R)-3-Hydroxybutanoyl-[acyl-carrier protein] <=> But-2-enoyl-[acyl-carrier protein] + H2O (R04428, EC 4.2.1.59). Catalysed by 3-hydroxyacyl-[acyl-carrier-protein] dehydratase: AOV_04115.
4. But-2-enoyl-[acyl-carrier protein] => Butyryl-[acp]. Butyryl-[acp] + NAD+ <=> But-2-enoyl-[acyl-carrier protein] + NADH + H+ (R04429, EC 1.3.1.9). Catalysed by enoyl-[acyl-carrier protein] reductase I: AOV_01435; enoyl-[acyl-carrier protein] reductase II: AOV_00685. Alternatively: Butyryl-[acp] + NADP+ <=> But-2-enoyl-[acyl-carrier protein] + NADPH + H+ (R04430, EC 1.3.1.10). Catalysed by enoyl-[acyl-carrier protein] reductase I: AOV_01435.
5. Butyryl-[acp] + Malonyl-[acyl-carrier protein] => 3-Oxohexanoyl-[acp]. Butyryl-[acp] + Malonyl-[acyl-carrier protein] <=> 3-Oxohexanoyl-[acp] + CO2 + Acyl-carrier protein (R04952, EC 2.3.1.179). Catalysed by 3-oxoacyl-[acyl-carrier-protein] synthase II: fabF.
6. 3-Oxohexanoyl-[acp] => (3R)-3-Hydroxyhexanoyl-[acyl-carrier protein]. (3R)-3-Hydroxyhexanoyl-[acyl-carrier protein] + NADP+ <=> 3-Oxohexanoyl-[acp] + NADPH + H+ (R04953, EC 1.1.1.100). Catalysed by 3-oxoacyl-[acyl-carrier protein] reductase: AOV_02045.
7. (3R)-3-Hydroxyhexanoyl-[acyl-carrier protein] => trans-Hex-2-enoyl-[acp]. (3R)-3-Hydroxyhexanoyl-[acyl-carrier protein] <=> trans-Hex-2-enoyl-[acp] + H2O (R04954, EC 4.2.1.59). Catalysed by 3-hydroxyacyl-[acyl-carrier-protein] dehydratase: AOV_04115.
8. trans-Hex-2-enoyl-[acp] => Hexanoyl-[acp]. Hexanoyl-[acp] + NAD+ <=> trans-Hex-2-enoyl-[acp] + NADH + H+ (R04955, EC 1.3.1.9). Catalysed by enoyl-[acyl-carrier protein] reductase I: AOV_01435; enoyl-[acyl-carrier protein] reductase II: AOV_00685. Alternatively: Hexanoyl-[acp] + NADP+ <=> trans-Hex-2-enoyl-[acp] + NADPH + H+ (R04956, EC 1.3.1.10). Catalysed by enoyl-[acyl-carrier protein] reductase I: AOV_01435.
9. Hexanoyl-[acp] + Malonyl-[acyl-carrier protein] => 3-Oxooctanoyl-[acp]. Hexanoyl-[acp] + Malonyl-[acyl-carrier protein] <=> 3-Oxooctanoyl-[acp] + CO2 + Acyl-carrier protein (R04957, EC 2.3.1.179). Catalysed by 3-oxoacyl-[acyl-carrier-protein] synthase II: fabF.
10. 3-Oxooctanoyl-[acp] => (3R)-3-Hydroxyoctanoyl-[acyl-carrier protein]. (3R)-3-Hydroxyoctanoyl-[acyl-carrier protein] + NADP+ <=> 3-Oxooctanoyl-[acp] + NADPH + H+ (R04536, EC 1.1.1.100). Catalysed by 3-oxoacyl-[acyl-carrier protein] reductase: AOV_02045.
11. (3R)-3-Hydroxyoctanoyl-[acyl-carrier protein] => trans-Oct-2-enoyl-[acp]. (3R)-3-Hydroxyoctanoyl-[acyl-carrier protein] <=> trans-Oct-2-enoyl-[acp] + H2O (R04537, EC 4.2.1.59). Catalysed by 3-hydroxyacyl-[acyl-carrier-protein] dehydratase: AOV_04115.
12. trans-Oct-2-enoyl-[acp] => Octanoyl-[acp]. Octanoyl-[acp] + NAD+ <=> trans-Oct-2-enoyl-[acp] + NADH + H+ (R04958, EC 1.3.1.9). Catalysed by enoyl-[acyl-carrier protein] reductase I: AOV_01435; enoyl-[acyl-carrier protein] reductase II: AOV_00685. Alternatively: Octanoyl-[acp] + NADP+ <=> trans-Oct-2-enoyl-[acp] + NADPH + H+ (R04959, EC 1.3.1.10). Catalysed by enoyl-[acyl-carrier protein] reductase I: AOV_01435.
13. Octanoyl-[acp] + Malonyl-[acyl-carrier protein] => 3-Oxodecanoyl-[acp]. Octanoyl-[acp] + Malonyl-[acyl-carrier protein] <=> 3-Oxodecanoyl-[acp] + CO2 + Acyl-carrier protein (R04960, EC 2.3.1.179). Catalysed by 3-oxoacyl-[acyl-carrier-protein] synthase II: fabF.
14. 3-Oxodecanoyl-[acp] => (3R)-3-Hydroxydecanoyl-[acyl-carrier protein]. (3R)-3-Hydroxydecanoyl-[acyl-carrier protein] + NADP+ <=> 3-Oxodecanoyl-[acp] + NADPH (R04534, EC 1.1.1.100). Catalysed by 3-oxoacyl-[acyl-carrier protein] reductase: AOV_02045.
15. (3R)-3-Hydroxydecanoyl-[acyl-carrier protein] => trans-Dec-2-enoyl-[acp]. (3R)-3-Hydroxydecanoyl-[acyl-carrier protein] <=> trans-Dec-2-enoyl-[acp] + H2O (R04535, EC 4.2.1.59). Catalysed by 3-hydroxyacyl-[acyl-carrier-protein] dehydratase: AOV_04115.
16. trans-Dec-2-enoyl-[acp] => Decanoyl-[acp]. Decanoyl-[acp] + NAD+ <=> trans-Dec-2-enoyl-[acp] + NADH + H+ (R04961, EC 1.3.1.9). Catalysed by enoyl-[acyl-carrier protein] reductase I: AOV_01435; enoyl-[acyl-carrier protein] reductase II: AOV_00685. Alternatively: Decanoyl-[acp] + NADP+ <=> trans-Dec-2-enoyl-[acp] + NADPH + H+ (R04962, EC 1.3.1.10). Catalysed by enoyl-[acyl-carrier protein] reductase I: AOV_01435.
17. Decanoyl-[acp] + Malonyl-[acyl-carrier protein] => 3-Oxododecanoyl-[acp]. Decanoyl-[acp] + Malonyl-[acyl-carrier protein] <=> 3-Oxododecanoyl-[acp] + CO2 + Acyl-carrier protein (R04963, EC 2.3.1.179). Catalysed by 3-oxoacyl-[acyl-carrier-protein] synthase II: fabF.
18. 3-Oxododecanoyl-[acp] => (3R)-3-Hydroxydodecanoyl-[acyl-carrier protein]. (3R)-3-Hydroxydodecanoyl-[acyl-carrier protein] + NADP+ <=> 3-Oxododecanoyl-[acp] + NADPH + H+ (R04964, EC 1.1.1.100). Catalysed by 3-oxoacyl-[acyl-carrier protein] reductase: AOV_02045.
19. (3R)-3-Hydroxydodecanoyl-[acyl-carrier protein] => trans-Dodec-2-enoyl-[acp]. (3R)-3-Hydroxydodecanoyl-[acyl-carrier protein] <=> trans-Dodec-2-enoyl-[acp] + H2O (R04965, EC 4.2.1.59). Catalysed by 3-hydroxyacyl-[acyl-carrier-protein] dehydratase: AOV_04115.
20. trans-Dodec-2-enoyl-[acp] => Dodecanoyl-[acyl-carrier protein]. Dodecanoyl-[acyl-carrier protein] + NAD+ <=> trans-Dodec-2-enoyl-[acp] + NADH + H+ (R04724, EC 1.3.1.9). Catalysed by enoyl-[acyl-carrier protein] reductase I: AOV_01435; enoyl-[acyl-carrier protein] reductase II: AOV_00685. Alternatively: Dodecanoyl-[acyl-carrier protein] + NADP+ <=> trans-Dodec-2-enoyl-[acp] + NADPH + H+ (R04725, EC 1.3.1.10). Catalysed by enoyl-[acyl-carrier protein] reductase I: AOV_01435.
21. Dodecanoyl-[acyl-carrier protein] + Malonyl-[acyl-carrier protein] => 3-Oxotetradecanoyl-[acp]. Dodecanoyl-[acyl-carrier protein] + Malonyl-[acyl-carrier protein] <=> 3-Oxotetradecanoyl-[acp] + CO2 + Acyl-carrier protein (R04726, EC 2.3.1.179). Catalysed by 3-oxoacyl-[acyl-carrier-protein] synthase II: fabF.
22. 3-Oxotetradecanoyl-[acp] => (3R)-3-Hydroxytetradecanoyl-[acyl-carrier protein]. (3R)-3-Hydroxytetradecanoyl-[acyl-carrier protein] + NADP+ <=> 3-Oxotetradecanoyl-[acp] + NADPH + H+ (R04566, EC 1.1.1.100). Catalysed by 3-oxoacyl-[acyl-carrier protein] reductase: AOV_02045.
23. (3R)-3-Hydroxytetradecanoyl-[acyl-carrier protein] => trans-Tetradec-2-enoyl-[acp]. (3R)-3-Hydroxytetradecanoyl-[acyl-carrier protein] <=> trans-Tetradec-2-enoyl-[acp] + H2O (R04568, EC 4.2.1.59). Catalysed by 3-hydroxyacyl-[acyl-carrier-protein] dehydratase: AOV_04115.
24. trans-Tetradec-2-enoyl-[acp] => Tetradecanoyl-[acp]. Tetradecanoyl-[acp] + NAD+ <=> trans-Tetradec-2-enoyl-[acp] + NADH + H+ (R04966, EC 1.3.1.9). Catalysed by enoyl-[acyl-carrier protein] reductase I: AOV_01435; enoyl-[acyl-carrier protein] reductase II: AOV_00685. Alternatively: Tetradecanoyl-[acp] + NADP+ <=> trans-Tetradec-2-enoyl-[acp] + NADPH + H+ (R04967, EC 1.3.1.10). Catalysed by enoyl-[acyl-carrier protein] reductase I: AOV_01435.
25. Tetradecanoyl-[acp] + Malonyl-[acyl-carrier protein] => 3-Oxohexadecanoyl-[acp]. Tetradecanoyl-[acp] + Malonyl-[acyl-carrier protein] <=> 3-Oxohexadecanoyl-[acp] + CO2 + Acyl-carrier protein (R04968, EC 2.3.1.179). Catalysed by 3-oxoacyl-[acyl-carrier-protein] synthase II: fabF.
26. 3-Oxohexadecanoyl-[acp] => (3R)-3-Hydroxypalmitoyl-[acyl-carrier protein]. (3R)-3-Hydroxypalmitoyl-[acyl-carrier protein] + NADP+ <=> 3-Oxohexadecanoyl-[acp] + NADPH + H+ (R04543, EC 1.1.1.100). Catalysed by 3-oxoacyl-[acyl-carrier protein] reductase: AOV_02045.
27. (3R)-3-Hydroxypalmitoyl-[acyl-carrier protein] => trans-Hexadec-2-enoyl-[acp]. (3R)-3-Hydroxypalmitoyl-[acyl-carrier protein] <=> trans-Hexadec-2-enoyl-[acp] + H2O (R04544, EC 4.2.1.59). Catalysed by 3-hydroxyacyl-[acyl-carrier-protein] dehydratase: AOV_04115.
28. trans-Hexadec-2-enoyl-[acp] => Hexadecanoyl-[acp]. Hexadecanoyl-[acp] + NAD+ <=> trans-Hexadec-2-enoyl-[acp] + NADH + H+ (R04969, EC 1.3.1.9). Catalysed by enoyl-[acyl-carrier protein] reductase I: AOV_01435; enoyl-[acyl-carrier protein] reductase II: AOV_00685. Alternatively: Hexadecanoyl-[acp] + NADP+ <=> trans-Hexadec-2-enoyl-[acp] + NADPH + H+ (R04970, EC 1.3.1.10). Catalysed by enoyl-[acyl-carrier protein] reductase I: AOV_01435.

Fatty acid biosynthesis, initiation (module M00082, partly present)
1. Acetyl-CoA => Malonyl-CoA. Reaction R00742. No gene is listed for this step.
2. Malonyl-CoA => Malonyl-[acyl-carrier protein]. Malonyl-CoA + Acyl-carrier protein <=> CoA + Malonyl-[acyl-carrier protein] (R01626, EC 2.3.1.39). Catalysed by [acyl-carrier-protein] S-malonyltransferase: fabD (AOV_00230).
3. From the substrate of step 1: Acetyl-CoA => Acetyl-[acyl-carrier protein]. Reaction R01624. No gene is listed for this step.
4. Acetyl-[acyl-carrier protein] + Malonyl-[acyl-carrier protein] => Acetoacetyl-[acp]. Reaction R04355 (fabF), as in step 1 of module M00083.
Alternative to steps 3-4: Acetyl-CoA + Malonyl-[acyl-carrier protein] => Acetoacetyl-[acp]. Acetyl-CoA + Malonyl-[acyl-carrier protein] <=> Acetoacetyl-[acp] + CoA + CO2 (R10707, EC 2.3.1.180). Catalysed by 3-oxoacyl-[acyl-carrier-protein] synthase III: AOV_03135.

Further reactions
Hexadecanoyl-[acp] => 3-Oxostearoyl-[acp]. Hexadecanoyl-[acp] + Malonyl-[acyl-carrier protein] <=> 3-Oxostearoyl-[acp] + Acyl-carrier protein + CO2 (R07762, EC 2.3.1.179). Catalysed by 3-oxoacyl-[acyl-carrier-protein] synthase II: fabF.
3-Oxostearoyl-[acp] => (3R)-3-Hydroxyoctadecanoyl-[acyl-carrier protein]. 3-Oxostearoyl-[acp] + NADPH + H+ <=> (3R)-3-Hydroxyoctadecanoyl-[acyl-carrier protein] + NADP+ (R07763, EC 1.1.1.100). Catalysed by 3-oxoacyl-[acyl-carrier protein] reductase: AOV_02045.
(3R)-3-Hydroxyoctadecanoyl-[acyl-carrier protein] => (2E)-Octadecenoyl-[acp]. (3R)-3-Hydroxyoctadecanoyl-[acyl-carrier protein] <=> (2E)-Octadecenoyl-[acp] + H2O (R07764, EC 2.3.1.-, 4.2.1.-). Catalysed by 3-hydroxyacyl-[acyl-carrier-protein] dehydratase: AOV_04115.
(2E)-Octadecenoyl-[acp] => Octadecanoyl-[acyl-carrier protein]. (2E)-Octadecenoyl-[acp] + NADH + H+ <=> Octadecanoyl-[acyl-carrier protein] + NAD+ (R07765, EC 1.3.1.9). Catalysed by enoyl-[acyl-carrier protein] reductase I: AOV_01435; enoyl-[acyl-carrier protein] reductase II: AOV_00685.

Modules complete in this genome
Fatty acid biosynthesis, elongation (M00083)
